Reactions with no subsystem in Saccharomyces cerevisiae S288C (part 4 of 8)
Subsystem of ec3HP (hongzhonglu/Unified_Yeast_GEMs_Database), a genome-scale metabolic model of Saccharomyces cerevisiae S288C. It holds 2044 reactions and 969 genes.

702. Glutathione S-transferase 1 (EC 2.5.1.18) (GST-I) (No2) (r_4200No2)
   pmet_r_4200 + 2.78251e-09 prot_P36156 → HX + R-S-glutathione  (cytoplasm)
   Genes: ECM4

703. glutathione peridoxase (No4) (r_0483No4)
   2.90259e-07 prot_P17695 + pmet_r_0483 → glutathione disulfide + 2 H2O  (cytoplasm)
   Genes: GRX2

704. glutathione peridoxase (reversible) (No4) (r_0483_REVNo4)
   2.90259e-07 prot_P17695 + pmet_r_0483_REV → 2 glutathione + hydrogen peroxide  (cytoplasm)
   Genes: GRX2

705. draw_prot_P17709
   55.3769 prot_pool → prot_P17709  (cytoplasm)
   Genes: GLK1

706. hexokinase (D-glucose:ATP) (No2) (r_0534No2)
   pmet_r_0534 + 1.01379e-06 prot_P17709 → ADP + D-glucose 6-phosphate + H+  (cytoplasm)
   Genes: GLK1

707. draw_prot_P17898
   44.829 prot_pool → prot_P17898  (cytoplasm)
   Genes: CPT1

708. draw_prot_P18408
   30.3799 prot_pool → prot_P18408  (cytoplasm)
   Genes: MET16

709. phosphoadenylyl-sulfate reductase (thioredoxin) (No1) (r_0883No1)
   7.93651e-05 prot_P22803 + pmet_r_0883 + 7.93651e-05 prot_P18408 → adenosine 3',5'-bismonophosphate + 2 H+ + sulphite + TRX1 disulphide  (cytoplasm)
   Genes: TRX2 and MET16

710. phosphoadenylyl-sulfate reductase (thioredoxin) (No2) (r_0883No2)
   7.93651e-05 prot_P22217 + pmet_r_0883 + 7.93651e-05 prot_P18408 → adenosine 3',5'-bismonophosphate + 2 H+ + sulphite + TRX1 disulphide  (cytoplasm)
   Genes: TRX1 and MET16

711. draw_prot_P18544
   46.6808 prot_pool → prot_P18544  (cytoplasm)
   Genes: ARG8

712. draw_prot_P18562
   24.5942 prot_pool → prot_P18562  (cytoplasm)
   Genes: FUR1

713. draw_prot_P18900
   52.5592 prot_pool → prot_P18900  (cytoplasm)
   Genes: COQ1

714. draw_prot_P19097
   206.945 prot_pool → prot_P19097  (cytoplasm)
   Genes: FAS2

715. draw_prot_P19262
   50.4301 prot_pool → prot_P19262  (cytoplasm)
   Genes: KGD2

716. draw_prot_P19358
   42.2555 prot_pool → prot_P19358  (cytoplasm)
   Genes: SAM2

717. methionine adenosyltransferase (No1) (r_0726No1)
   pmet_r_0726 + 3.14584 prot_P19358 → diphosphate + phosphate + S-adenosyl-L-methionine  (cytoplasm)
   Genes: SAM2

718. draw_prot_P19414
   85.3674 prot_pool → prot_P19414  (cytoplasm)
   Genes: ACO1

719. draw_prot_P19516
   34.0438 prot_pool → prot_P19516  (cytoplasm)
   Genes: COX11

720. draw_prot_P19657
   102.171 prot_pool → prot_P19657  (cytoplasm)
   Genes: PMA2

721. draw_prot_P19881
   34.6242 prot_pool → prot_P19881  (cytoplasm)
   Genes: PHO13

722. 4-nitrophenyl phosphate phosphohydrolase (No1) (r_4220No1)
   H2O + 4-nitrophenyl phosphate + 2.57202e-06 prot_P19881 → H+ + phosphate + 4-nitrophenol  (cytoplasm)
   Genes: PHO13

723. 4-nitrophenyl phosphate phosphohydrolase (reversible) (No1) (r_4220_REVNo1)
   H+ + phosphate + 4-nitrophenol + 2.57202e-06 prot_P19881 → H2O + 4-nitrophenyl phosphate  (cytoplasm)
   Genes: PHO13

724. draw_prot_P20048
   58.9056 prot_pool → prot_P20048  (cytoplasm)
   Genes: SEC59

725. draw_prot_P20049
   50.9227 prot_pool → prot_P20049  (cytoplasm)
   Genes: TYR1

726. draw_prot_P20051
   40.3128 prot_pool → prot_P20051  (cytoplasm)
   Genes: URA4

727. draw_prot_P20485
   66.316 prot_pool → prot_P20485  (cytoplasm)
   Genes: CKI1

728. ethanolamine kinase (No2) (r_0368No2)
   5.10715e-06 prot_P20485 + pmet_r_0368 → ADP + H+ + O-phosphoethanolamine  (cytoplasm)
   Genes: CKI1

729. draw_prot_P20967
   114.415 prot_pool → prot_P20967  (cytoplasm)
   Genes: KGD1

730. draw_prot_P21147
   58.4023 prot_pool → prot_P21147  (cytoplasm)
   Genes: OLE1

731. draw_prot_P21182
   46.2317 prot_pool → prot_P21182  (cytoplasm)
   Genes: SPE2

732. draw_prot_P21264
   62.3387 prot_pool → prot_P21264  (cytoplasm)
   Genes: ADE2

733. draw_prot_P21306
   6.7425 prot_pool → prot_P21306  (cytoplasm)
   Genes: ATP15

734. draw_prot_P21373
   59.4686 prot_pool → prot_P21373  (cytoplasm)
   Genes: UTR1

735. NAD kinase (No2) (r_0765No2)
   pmet_r_0765 + 0.000103648 prot_P21373 → ADP + H+ + NADP(+)  (cytoplasm)
   Genes: UTR1

736. NADH kinase (No2) (r_0771No2)
   0.000103648 prot_P21373 + pmet_r_0771 → ADP + H+ + NADPH  (cytoplasm)
   Genes: UTR1

737. draw_prot_P21375
   55.0646 prot_pool → prot_P21375  (cytoplasm)
   Genes: OSM1

738. draw_prot_P21524
   99.5602 prot_pool → prot_P21524  (cytoplasm)
   Genes: RNR1

739. ribonucleotide reductase (No1) (r_0974No1)
   pmet_r_0974 + 0.000957854 prot_P21524 → dADP + H2O + TRX1 disulphide  (cytoplasm)
   Genes: RNR1

740. ribonucleotide reductase (No1) (r_0976No1)
   0.000957854 prot_P21524 + pmet_r_0976 → dCDP + H2O + TRX1 disulphide  (cytoplasm)
   Genes: RNR1

741. ribonucleotide reductase (No1) (r_0978No1)
   0.000957854 prot_P21524 + pmet_r_0978 → dGDP + H2O + TRX1 disulphide  (cytoplasm)
   Genes: RNR1

742. draw_prot_P21592
   52.1472 prot_pool → prot_P21592  (cytoplasm)
   Genes: COX10

743. draw_prot_P21595
   56.0706 prot_pool → prot_P21595  (cytoplasm)
   Genes: DIT2

744. draw_prot_P21623
   61.39 prot_pool → prot_P21623  (cytoplasm)
   Genes: DIT1

745. draw_prot_P21672
   97.5137 prot_pool → prot_P21672  (cytoplasm)
   Genes: RNR3

746. ribonucleotide reductase (No3) (r_0974No3)
   pmet_r_0974 + 0.000957854 prot_P21672 → dADP + H2O + TRX1 disulphide  (cytoplasm)
   Genes: RNR3

747. ribonucleotide reductase (No3) (r_0976No3)
   0.000957854 prot_P21672 + pmet_r_0976 → dCDP + H2O + TRX1 disulphide  (cytoplasm)
   Genes: RNR3

748. ribonucleotide reductase (No3) (r_0978No3)
   0.000957854 prot_P21672 + pmet_r_0978 → dGDP + H2O + TRX1 disulphide  (cytoplasm)
   Genes: RNR3

749. draw_prot_P21801
   30.231 prot_pool → prot_P21801  (cytoplasm)
   Genes: SDH2

750. draw_prot_P21826
   62.7934 prot_pool → prot_P21826  (cytoplasm)
   Genes: DAL7

751. malate synthase (No1) (r_0716No1)
   pmet_r_0716 + 1.44676e-05 prot_P21826 → (S)-malate + coenzyme A + H+  (cytoplasm)
   Genes: DAL7

752. draw_prot_P21954
   48.1899 prot_pool → prot_P21954  (cytoplasm)
   Genes: IDP1

753. draw_prot_P22007
   48.1895 prot_pool → prot_P22007  (cytoplasm)
   Genes: RAM1

754. draw_prot_P22108
   36.8404 prot_pool → prot_P22108  (cytoplasm)
   Genes: APA2

755. draw_prot_P22133
   40.7305 prot_pool → prot_P22133  (cytoplasm)
   Genes: MDH2

756. draw_prot_P22140
   44.5593 prot_pool → prot_P22140  (cytoplasm)
   Genes: EPT1

757. draw_prot_P22203
   26.4711 prot_pool → prot_P22203  (cytoplasm)
   Genes: VMA4

758. draw_prot_P22217
   11.2348 prot_pool → prot_P22217  (cytoplasm)
   Genes: TRX1

759. thioredoxin reductase (NADPH) (No2) (r_1038No2)
   8.34168e-06 prot_P22217 + pmet_r_1038 + 8.34168e-06 prot_P29509 → NADP(+) + TRX1  (cytoplasm)
   Genes: TRR1 and TRX1

760. draw_prot_P22219
   166.37 prot_pool → prot_P22219  (cytoplasm)
   Genes: VPS15

761. draw_prot_P22289
   7.47622 prot_pool → prot_P22289  (cytoplasm)
   Genes: QCR9

762. draw_prot_P22434
   42.0156 prot_pool → prot_P22434  (cytoplasm)
   Genes: PDE1

763. 3',5'-cyclic-nucleotide phosphodiesterase (No1) (r_0033No1)
   pmet_r_0033 + 1.32275e-05 prot_P22434 → AMP + H+  (cytoplasm)
   Genes: PDE1

764. draw_prot_P22438
   66.7337 prot_pool → prot_P22438  (cytoplasm)
   Genes: MSM1

765. draw_prot_P22543
   100.92 prot_pool → prot_P22543  (cytoplasm)
   Genes: VPS34

766. draw_prot_P22580
   61.4096 prot_pool → prot_P22580  (cytoplasm)
   Genes: AMD2

767. amidase (No1) (r_0199No1)
   pmet_r_0199 + 3.84947e-08 prot_P22580 → 4-guanidinobutanoic acid + ammonium  (cytoplasm)
   Genes: AMD2

768. 2-phenylacetamide amidohydrolase (No1) (r_4227No1)
   H2O + 2-Phenylacetamide + 3.84947e-08 prot_P22580 → ammonium + phenylacetic acid  (cytoplasm)
   Genes: AMD2

769. R06790 (r_4568)
   H+ + phenylacetic acid → 4-hydroxyphenyl acetate  (cytoplasm)

770. 2-phenylacetamide amidohydrolase (reversible) (No1) (r_4227_REVNo1)
   ammonium + phenylacetic acid + 3.84947e-08 prot_P22580 → H2O + 2-Phenylacetamide  (cytoplasm)
   Genes: AMD2

771. Monocarboxylic acid amide amidohydrolase (No1) (r_4229No1)
   H2O + Monocarboxylic acid amide + 3.84947e-08 prot_P22580 → ammonium + Carboxylate  (cytoplasm)
   Genes: AMD2

772. Monocarboxylic acid amide amidohydrolase (reversible) (No1) (r_4229_REVNo1)
   ammonium + Carboxylate + 3.84947e-08 prot_P22580 → H2O + Monocarboxylic acid amide  (cytoplasm)
   Genes: AMD2

773. Probable amidase (EC 3.5.1.4) (No1) (r_4230No1)
   ammonium + Acrylic acid + 3.84947e-08 prot_P22580 → H2O + Acrylamide  (cytoplasm)
   Genes: AMD2

774. Probable amidase (EC 3.5.1.4) (reversible) (No1) (r_4230_REVNo1)
   H2O + Acrylamide + 8.33417e-07 prot_P22580 → ammonium + Acrylic acid  (cytoplasm)
   Genes: AMD2

775. Acylamide aminohydrolase (No1) (r_4231No1)
   H2O + Benzamide + 2.33035e-07 prot_P22580 → ammonium + Benzoate  (cytoplasm)
   Genes: AMD2

776. Acylamide aminohydrolase (reversible) (No1) (r_4231_REVNo1)
   ammonium + Benzoate + 3.84947e-08 prot_P22580 → H2O + Benzamide  (cytoplasm)
   Genes: AMD2

777. draw_prot_P22768
   46.9272 prot_pool → prot_P22768  (cytoplasm)
   Genes: ARG1

778. draw_prot_P22803
   11.2038 prot_pool → prot_P22803  (cytoplasm)
   Genes: TRX2

779. thioredoxin reductase (NADPH) (No1) (r_1038No1)
   8.34168e-06 prot_P22803 + pmet_r_1038 + 8.34168e-06 prot_P29509 → NADP(+) + TRX1  (cytoplasm)
   Genes: TRR1 and TRX2

780. draw_prot_P22855
   124.498 prot_pool → prot_P22855  (cytoplasm)
   Genes: AMS1

781. draw_prot_P23202
   40.2703 prot_pool → prot_P23202  (cytoplasm)
   Genes: URE2

782. glutathione peridoxase (No1) (r_0483No1)
   pmet_r_0483 + 4.14594e-07 prot_P23202 → glutathione disulfide + 2 H2O  (cytoplasm)
   Genes: URE2

783. glutathione peridoxase (reversible) (No1) (r_0483_REVNo1)
   4.14594e-07 prot_P23202 + pmet_r_0483_REV → 2 glutathione + hydrogen peroxide  (cytoplasm)
   Genes: URE2

784. draw_prot_P23254
   73.8049 prot_pool → prot_P23254  (cytoplasm)
   Genes: TKL1

785. transketolase 1 (No2) (r_1049No2)
   pmet_r_1049 + 4.02576e-06 prot_P23254 → glyceraldehyde 3-phosphate + sedoheptulose 7-phosphate  (cytoplasm)
   Genes: TKL1

786. transketolase 2 (No2) (r_1050No2)
   4.02576e-06 prot_P23254 + pmet_r_1050 → D-fructose 6-phosphate + glyceraldehyde 3-phosphate  (cytoplasm)
   Genes: TKL1

787. transketolase 1 (reversible) (No2) (r_1049_REVNo2)
   4.02576e-06 prot_P23254 + pmet_r_1049_REV → D-xylulose 5-phosphate + ribose-5-phosphate  (cytoplasm)
   Genes: TKL1

788. transketolase 2 (reversible) (No2) (r_1050_REVNo2)
   4.02576e-06 prot_P23254 + pmet_r_1050_REV → D-erythrose 4-phosphate + D-xylulose 5-phosphate  (cytoplasm)
   Genes: TKL1

789. draw_prot_P23337
   80.5093 prot_pool → prot_P23337  (cytoplasm)
   Genes: GSY1

790. glycogen (starch) synthase (No1) (r_0510No1)
   pmet_r_0510 + 6.13874e-07 prot_P23337 + 6.13874e-07 prot_P47011 → glycogen + H+ + UDP  (cytoplasm)
   Genes: GSY1 and GLG2

791. glycogen (starch) synthase (No2) (r_0510No2)
   pmet_r_0510 + 6.13874e-07 prot_P23337 + 6.13874e-07 prot_P36143 → glycogen + H+ + UDP  (cytoplasm)
   Genes: GSY1 and GLG1

792. draw_prot_P23501
   46.4876 prot_pool → prot_P23501  (cytoplasm)
   Genes: YSR3

793. draw_prot_P23542
   46.0571 prot_pool → prot_P23542  (cytoplasm)
   Genes: AAT2

794. draw_prot_P23776
   51.3104 prot_pool → prot_P23776  (cytoplasm)
   Genes: EXG1

795. draw_prot_P23797
   35.4456 prot_pool → prot_P23797  (cytoplasm)
   Genes: GPI12

796. draw_prot_P23968
   22.5955 prot_pool → prot_P23968  (cytoplasm)
   Genes: VMA16

797. draw_prot_P24031
   52.7759 prot_pool → prot_P24031  (cytoplasm)
   Genes: PHO3

798. draw_prot_P24521
   50.4544 prot_pool → prot_P24521  (cytoplasm)
   Genes: ERG8

799. draw_prot_P25045
   62.2064 prot_pool → prot_P25045  (cytoplasm)
   Genes: LCB1

800. draw_prot_P25087
   43.4302 prot_pool → prot_P25087  (cytoplasm)
   Genes: ERG6

801. draw_prot_P25332
   36.9236 prot_pool → prot_P25332  (cytoplasm)
   Genes: RBK1

802. draw_prot_P25335
   38.7133 prot_pool → prot_P25335  (cytoplasm)
   Genes: DAL2

803. draw_prot_P25340
   56.0389 prot_pool → prot_P25340  (cytoplasm)
   Genes: ERG4

804. draw_prot_P25345
   56.7842 prot_pool → prot_P25345  (cytoplasm)
   Genes: SLM5

805. draw_prot_P25358
   40.0016 prot_pool → prot_P25358  (cytoplasm)
   Genes: ELO2

806. draw_prot_P25372
   14.432 prot_pool → prot_P25372  (cytoplasm)
   Genes: TRX3

807. draw_prot_P25373
   12.38 prot_pool → prot_P25373  (cytoplasm)
   Genes: GRX1

808. glutathione oxidoreductase (No1) (r_0481No1)
   pmet_r_0481 + 3.08642e-07 prot_P25373 + 3.08642e-07 prot_P41921 → 2 glutathione + NADP(+)  (cytoplasm)
   Genes: GRX1 and GLR1

809. glutathione peridoxase (No3) (r_0483No3)
   2.90259e-07 prot_P25373 + pmet_r_0483 → glutathione disulfide + 2 H2O  (cytoplasm)
   Genes: GRX1

810. glutathione peridoxase (reversible) (No3) (r_0483_REVNo3)
   2.90259e-07 prot_P25373 + pmet_r_0483_REV → 2 glutathione + hydrogen peroxide  (cytoplasm)
   Genes: GRX1

811. draw_prot_P25374
   54.4666 prot_pool → prot_P25374  (cytoplasm)
   Genes: NFS1

812. draw_prot_P25377
   39.3481 prot_pool → prot_P25377  (cytoplasm)
   Genes: ADH7

813. aldehyde dehydrogenase (2-methylbutanol, NADP) (No1) (r_0168No1)
   pmet_r_0168 + 4.2735e-05 prot_P25377 → 2-methylbutanol + NADP(+)  (cytoplasm)
   Genes: ADH7

814. aldehyde dehydrogenase (2-phenylethanol, NADP) (No1) (r_0171No1)
   4.2735e-05 prot_P25377 + pmet_r_0171 → 2-phenylethanol + NADP(+)  (cytoplasm)
   Genes: ADH7

815. aldehyde dehydrogenase (isoamyl alcohol, NADP) (No1) (r_0181No1)
   2.89926e-08 prot_P25377 + pmet_r_0181 → isoamylol + NADP(+)  (cytoplasm)
   Genes: ADH7

816. aldehyde dehydrogenase (isobutyl alcohol, NADP) (No1) (r_0184No1)
   4.2735e-05 prot_P25377 + pmet_r_0184 → isobutanol + NADP(+)  (cytoplasm)
   Genes: ADH7

817. draw_prot_P25379
   39.3009 prot_pool → prot_P25379  (cytoplasm)
   Genes: CHA1

818. draw_prot_P25515
   16.3505 prot_pool → prot_P25515  (cytoplasm)
   Genes: VMA3

819. draw_prot_P25576
   29.6731 prot_pool → prot_P25576  (cytoplasm)
   Genes: POF1

820. nicotinamide-nucleotide adenylyltransferase (No1) (r_0783No1)
   pmet_r_0783 + 0.00011526 prot_P25576 → diphosphate + NAD  (cytoplasm)
   Genes: POF1

821. draw_prot_P25578
   59.3696 prot_pool → prot_P25578  (cytoplasm)
   Genes: PGS1

822. draw_prot_P25580
   47.9228 prot_pool → prot_P25580  (cytoplasm)
   Genes: PBN1

823. draw_prot_P25605
   33.9865 prot_pool → prot_P25605  (cytoplasm)
   Genes: ILV6

824. draw_prot_P25612
   40.9108 prot_pool → prot_P25612  (cytoplasm)
   Genes: AAD3

825. Putative aryl-alcohol dehydrogenase AAD3 (EC 1.1.1.-) (No1) (r_4175No1)
   pmet_r_4175 + 2.33035e-08 prot_P25612 → H+ + NADH + 3-chlorobenzaldehyde  (cytoplasm)
   Genes: AAD3

826. Putative aryl-alcohol dehydrogenase AAD3 (EC 1.1.1.-) (reversible) (arm) (arm_r_4175_REV)
   H+ + NADH + 3-chlorobenzaldehyde → pmet_r_4175_REV  (cytoplasm)
   Genes: AAD3 or AAD4 or AAD10 or AAD14 or AAD15 or YPL088W

827. Putative aryl-alcohol dehydrogenase AAD3 (EC 1.1.1.-) (reversible) (No1) (r_4175_REVNo1)
   1.53468e-05 prot_P25612 + pmet_r_4175_REV → NAD + 3-chlorobenzyl alcohol  (cytoplasm)
   Genes: AAD3

828. Putative aryl-alcohol dehydrogenase AAD3 (EC 1.1.1.-) (arm) (arm_r_4175)
   NAD + 3-chlorobenzyl alcohol → pmet_r_4175  (cytoplasm)
   Genes: AAD3 or AAD4 or AAD10 or AAD14 or AAD15 or YPL088W

829. Putative aryl-alcohol dehydrogenase AAD3 (EC 1.1.1.-) (No2) (r_4175No2)
   pmet_r_4175 + 2.33035e-08 prot_Q07747 → H+ + NADH + 3-chlorobenzaldehyde  (cytoplasm)
   Genes: AAD4

830. Putative aryl-alcohol dehydrogenase AAD3 (EC 1.1.1.-) (No3) (r_4175No3)
   pmet_r_4175 + 2.33035e-08 prot_P47182 → H+ + NADH + 3-chlorobenzaldehyde  (cytoplasm)
   Genes: AAD10

831. Putative aryl-alcohol dehydrogenase AAD3 (EC 1.1.1.-) (No4) (r_4175No4)
   pmet_r_4175 + 2.33035e-08 prot_P42884 → H+ + NADH + 3-chlorobenzaldehyde  (cytoplasm)
   Genes: AAD14

832. Putative aryl-alcohol dehydrogenase AAD3 (EC 1.1.1.-) (No5) (r_4175No5)
   pmet_r_4175 + 2.33035e-08 prot_Q08361 → H+ + NADH + 3-chlorobenzaldehyde  (cytoplasm)
   Genes: AAD15

833. Putative aryl-alcohol dehydrogenase AAD3 (EC 1.1.1.-) (No6) (r_4175No6)
   pmet_r_4175 + 2.33035e-08 prot_Q02895 → H+ + NADH + 3-chlorobenzaldehyde  (cytoplasm)
   Genes: YPL088W

834. Putative aryl-alcohol dehydrogenase AAD3 (EC 1.1.1.-) (reversible) (No2) (r_4175_REVNo2)
   1.53468e-05 prot_Q07747 + pmet_r_4175_REV → NAD + 3-chlorobenzyl alcohol  (cytoplasm)
   Genes: AAD4

835. Putative aryl-alcohol dehydrogenase AAD3 (EC 1.1.1.-) (reversible) (No3) (r_4175_REVNo3)
   1.53468e-05 prot_P47182 + pmet_r_4175_REV → NAD + 3-chlorobenzyl alcohol  (cytoplasm)
   Genes: AAD10

836. Putative aryl-alcohol dehydrogenase AAD3 (EC 1.1.1.-) (reversible) (No4) (r_4175_REVNo4)
   1.53468e-05 prot_P42884 + pmet_r_4175_REV → NAD + 3-chlorobenzyl alcohol  (cytoplasm)
   Genes: AAD14

837. Putative aryl-alcohol dehydrogenase AAD3 (EC 1.1.1.-) (reversible) (No5) (r_4175_REVNo5)
   1.53468e-05 prot_Q08361 + pmet_r_4175_REV → NAD + 3-chlorobenzyl alcohol  (cytoplasm)
   Genes: AAD15

838. Putative aryl-alcohol dehydrogenase AAD3 (EC 1.1.1.-) (reversible) (No6) (r_4175_REVNo6)
   1.53468e-05 prot_Q02895 + pmet_r_4175_REV → NAD + 3-chlorobenzyl alcohol  (cytoplasm)
   Genes: YPL088W

839. Putative aryl-alcohol dehydrogenase AAD3 (EC 1.1.1.-) (No1) (r_4176No1)
   2.33035e-08 prot_P25612 + pmet_r_4176 → H+ + NADH + 3-hydroxybenzaldehyde  (cytoplasm)
   Genes: AAD3

840. Putative aryl-alcohol dehydrogenase AAD3 (EC 1.1.1.-) (reversible) (arm) (arm_r_4176_REV)
   H+ + NADH + 3-hydroxybenzaldehyde → pmet_r_4176_REV  (cytoplasm)
   Genes: AAD3 or AAD4 or AAD10 or AAD14 or AAD15 or YPL088W

841. Putative aryl-alcohol dehydrogenase AAD3 (EC 1.1.1.-) (reversible) (No1) (r_4176_REVNo1)
   1.53468e-05 prot_P25612 + pmet_r_4176_REV → NAD + 3-hydroxybenzyl alcohol  (cytoplasm)
   Genes: AAD3

842. Putative aryl-alcohol dehydrogenase AAD3 (EC 1.1.1.-) (arm) (arm_r_4176)
   NAD + 3-hydroxybenzyl alcohol → pmet_r_4176  (cytoplasm)
   Genes: AAD3 or AAD4 or AAD10 or AAD14 or AAD15 or YPL088W

843. Putative aryl-alcohol dehydrogenase AAD3 (EC 1.1.1.-) (No2) (r_4176No2)
   2.33035e-08 prot_Q07747 + pmet_r_4176 → H+ + NADH + 3-hydroxybenzaldehyde  (cytoplasm)
   Genes: AAD4

844. Putative aryl-alcohol dehydrogenase AAD3 (EC 1.1.1.-) (No3) (r_4176No3)
   2.33035e-08 prot_P47182 + pmet_r_4176 → H+ + NADH + 3-hydroxybenzaldehyde  (cytoplasm)
   Genes: AAD10

845. Putative aryl-alcohol dehydrogenase AAD3 (EC 1.1.1.-) (No4) (r_4176No4)
   2.33035e-08 prot_P42884 + pmet_r_4176 → H+ + NADH + 3-hydroxybenzaldehyde  (cytoplasm)
   Genes: AAD14

846. Putative aryl-alcohol dehydrogenase AAD3 (EC 1.1.1.-) (No5) (r_4176No5)
   2.33035e-08 prot_Q08361 + pmet_r_4176 → H+ + NADH + 3-hydroxybenzaldehyde  (cytoplasm)
   Genes: AAD15

847. Putative aryl-alcohol dehydrogenase AAD3 (EC 1.1.1.-) (No6) (r_4176No6)
   2.33035e-08 prot_Q02895 + pmet_r_4176 → H+ + NADH + 3-hydroxybenzaldehyde  (cytoplasm)
   Genes: YPL088W

848. Putative aryl-alcohol dehydrogenase AAD3 (EC 1.1.1.-) (reversible) (No2) (r_4176_REVNo2)
   1.53468e-05 prot_Q07747 + pmet_r_4176_REV → NAD + 3-hydroxybenzyl alcohol  (cytoplasm)
   Genes: AAD4

849. Putative aryl-alcohol dehydrogenase AAD3 (EC 1.1.1.-) (reversible) (No3) (r_4176_REVNo3)
   1.53468e-05 prot_P47182 + pmet_r_4176_REV → NAD + 3-hydroxybenzyl alcohol  (cytoplasm)
   Genes: AAD10

850. Putative aryl-alcohol dehydrogenase AAD3 (EC 1.1.1.-) (reversible) (No4) (r_4176_REVNo4)
   1.53468e-05 prot_P42884 + pmet_r_4176_REV → NAD + 3-hydroxybenzyl alcohol  (cytoplasm)
   Genes: AAD14

851. Putative aryl-alcohol dehydrogenase AAD3 (EC 1.1.1.-) (reversible) (No5) (r_4176_REVNo5)
   1.53468e-05 prot_Q08361 + pmet_r_4176_REV → NAD + 3-hydroxybenzyl alcohol  (cytoplasm)
   Genes: AAD15

852. Putative aryl-alcohol dehydrogenase AAD3 (EC 1.1.1.-) (reversible) (No6) (r_4176_REVNo6)
   1.53468e-05 prot_Q02895 + pmet_r_4176_REV → NAD + 3-hydroxybenzyl alcohol  (cytoplasm)
   Genes: YPL088W

853. Putative aryl-alcohol dehydrogenase AAD3 (EC 1.1.1.-) (No1) (r_4177No1)
   2.33035e-08 prot_P25612 + pmet_r_4177 → H+ + NADH + 3-methylbenzaldehyde  (cytoplasm)
   Genes: AAD3

854. Putative aryl-alcohol dehydrogenase AAD3 (EC 1.1.1.-) (reversible) (arm) (arm_r_4177_REV)
   H+ + NADH + 3-methylbenzaldehyde → pmet_r_4177_REV  (cytoplasm)
   Genes: AAD3 or AAD4 or AAD10 or AAD14 or AAD15 or YPL088W

855. Putative aryl-alcohol dehydrogenase AAD3 (EC 1.1.1.-) (reversible) (No1) (r_4177_REVNo1)
   1.53468e-05 prot_P25612 + pmet_r_4177_REV → NAD + 3-methylbenzyl alcohol  (cytoplasm)
   Genes: AAD3

856. Putative aryl-alcohol dehydrogenase AAD3 (EC 1.1.1.-) (arm) (arm_r_4177)
   NAD + 3-methylbenzyl alcohol → pmet_r_4177  (cytoplasm)
   Genes: AAD3 or AAD4 or AAD10 or AAD14 or AAD15 or YPL088W

857. Putative aryl-alcohol dehydrogenase AAD3 (EC 1.1.1.-) (No2) (r_4177No2)
   2.33035e-08 prot_Q07747 + pmet_r_4177 → H+ + NADH + 3-methylbenzaldehyde  (cytoplasm)
   Genes: AAD4

858. Putative aryl-alcohol dehydrogenase AAD3 (EC 1.1.1.-) (No3) (r_4177No3)
   2.33035e-08 prot_P47182 + pmet_r_4177 → H+ + NADH + 3-methylbenzaldehyde  (cytoplasm)
   Genes: AAD10

859. Putative aryl-alcohol dehydrogenase AAD3 (EC 1.1.1.-) (No4) (r_4177No4)
   2.33035e-08 prot_P42884 + pmet_r_4177 → H+ + NADH + 3-methylbenzaldehyde  (cytoplasm)
   Genes: AAD14

860. Putative aryl-alcohol dehydrogenase AAD3 (EC 1.1.1.-) (No5) (r_4177No5)
   2.33035e-08 prot_Q08361 + pmet_r_4177 → H+ + NADH + 3-methylbenzaldehyde  (cytoplasm)
   Genes: AAD15

861. Putative aryl-alcohol dehydrogenase AAD3 (EC 1.1.1.-) (No6) (r_4177No6)
   2.33035e-08 prot_Q02895 + pmet_r_4177 → H+ + NADH + 3-methylbenzaldehyde  (cytoplasm)
   Genes: YPL088W

862. Putative aryl-alcohol dehydrogenase AAD3 (EC 1.1.1.-) (reversible) (No2) (r_4177_REVNo2)
   1.53468e-05 prot_Q07747 + pmet_r_4177_REV → NAD + 3-methylbenzyl alcohol  (cytoplasm)
   Genes: AAD4

863. Putative aryl-alcohol dehydrogenase AAD3 (EC 1.1.1.-) (reversible) (No3) (r_4177_REVNo3)
   1.53468e-05 prot_P47182 + pmet_r_4177_REV → NAD + 3-methylbenzyl alcohol  (cytoplasm)
   Genes: AAD10

864. Putative aryl-alcohol dehydrogenase AAD3 (EC 1.1.1.-) (reversible) (No4) (r_4177_REVNo4)
   1.53468e-05 prot_P42884 + pmet_r_4177_REV → NAD + 3-methylbenzyl alcohol  (cytoplasm)
   Genes: AAD14

865. Putative aryl-alcohol dehydrogenase AAD3 (EC 1.1.1.-) (reversible) (No5) (r_4177_REVNo5)
   1.53468e-05 prot_Q08361 + pmet_r_4177_REV → NAD + 3-methylbenzyl alcohol  (cytoplasm)
   Genes: AAD15

866. Putative aryl-alcohol dehydrogenase AAD3 (EC 1.1.1.-) (reversible) (No6) (r_4177_REVNo6)
   1.53468e-05 prot_Q02895 + pmet_r_4177_REV → NAD + 3-methylbenzyl alcohol  (cytoplasm)
   Genes: YPL088W

867. Putative aryl-alcohol dehydrogenase AAD3 (EC 1.1.1.-) (No1) (r_4178No1)
   1.92901e-06 prot_P25612 + pmet_r_4178 → H+ + NADH + p-cumic aldehyde  (cytoplasm)
   Genes: AAD3

868. Putative aryl-alcohol dehydrogenase AAD3 (EC 1.1.1.-) (reversible) (arm) (arm_r_4178_REV)
   H+ + NADH + p-cumic aldehyde → pmet_r_4178_REV  (cytoplasm)
   Genes: AAD3 or AAD4 or AAD10 or AAD14 or AAD15 or YPL088W

869. Putative aryl-alcohol dehydrogenase AAD3 (EC 1.1.1.-) (reversible) (No1) (r_4178_REVNo1)
   1.53468e-05 prot_P25612 + pmet_r_4178_REV → NAD + 4-isopropylbenzyl alcohol  (cytoplasm)
   Genes: AAD3

870. Putative aryl-alcohol dehydrogenase AAD3 (EC 1.1.1.-) (arm) (arm_r_4178)
   NAD + 4-isopropylbenzyl alcohol → pmet_r_4178  (cytoplasm)
   Genes: AAD3 or AAD4 or AAD10 or AAD14 or AAD15 or YPL088W

871. Putative aryl-alcohol dehydrogenase AAD3 (EC 1.1.1.-) (No2) (r_4178No2)
   1.92901e-06 prot_Q07747 + pmet_r_4178 → H+ + NADH + p-cumic aldehyde  (cytoplasm)
   Genes: AAD4

872. Putative aryl-alcohol dehydrogenase AAD3 (EC 1.1.1.-) (No3) (r_4178No3)
   1.92901e-06 prot_P47182 + pmet_r_4178 → H+ + NADH + p-cumic aldehyde  (cytoplasm)
   Genes: AAD10

873. Putative aryl-alcohol dehydrogenase AAD3 (EC 1.1.1.-) (No4) (r_4178No4)
   1.92901e-06 prot_P42884 + pmet_r_4178 → H+ + NADH + p-cumic aldehyde  (cytoplasm)
   Genes: AAD14

874. Putative aryl-alcohol dehydrogenase AAD3 (EC 1.1.1.-) (No5) (r_4178No5)
   1.92901e-06 prot_Q08361 + pmet_r_4178 → H+ + NADH + p-cumic aldehyde  (cytoplasm)
   Genes: AAD15

875. Putative aryl-alcohol dehydrogenase AAD3 (EC 1.1.1.-) (No6) (r_4178No6)
   1.92901e-06 prot_Q02895 + pmet_r_4178 → H+ + NADH + p-cumic aldehyde  (cytoplasm)
   Genes: YPL088W

876. Putative aryl-alcohol dehydrogenase AAD3 (EC 1.1.1.-) (reversible) (No2) (r_4178_REVNo2)
   1.53468e-05 prot_Q07747 + pmet_r_4178_REV → NAD + 4-isopropylbenzyl alcohol  (cytoplasm)
   Genes: AAD4

877. Putative aryl-alcohol dehydrogenase AAD3 (EC 1.1.1.-) (reversible) (No3) (r_4178_REVNo3)
   1.53468e-05 prot_P47182 + pmet_r_4178_REV → NAD + 4-isopropylbenzyl alcohol  (cytoplasm)
   Genes: AAD10

878. Putative aryl-alcohol dehydrogenase AAD3 (EC 1.1.1.-) (reversible) (No4) (r_4178_REVNo4)
   1.53468e-05 prot_P42884 + pmet_r_4178_REV → NAD + 4-isopropylbenzyl alcohol  (cytoplasm)
   Genes: AAD14

879. Putative aryl-alcohol dehydrogenase AAD3 (EC 1.1.1.-) (reversible) (No5) (r_4178_REVNo5)
   1.53468e-05 prot_Q08361 + pmet_r_4178_REV → NAD + 4-isopropylbenzyl alcohol  (cytoplasm)
   Genes: AAD15

880. Putative aryl-alcohol dehydrogenase AAD3 (EC 1.1.1.-) (reversible) (No6) (r_4178_REVNo6)
   1.53468e-05 prot_Q02895 + pmet_r_4178_REV → NAD + 4-isopropylbenzyl alcohol  (cytoplasm)
   Genes: YPL088W

881. Putative aryl-alcohol dehydrogenase AAD3 (EC 1.1.1.-) (No1) (r_4179No1)
   2.33035e-08 prot_P25612 + pmet_r_4179 → H+ + NADH + 4-methylbenzaldehyde  (cytoplasm)
   Genes: AAD3

882. Putative aryl-alcohol dehydrogenase AAD3 (EC 1.1.1.-) (reversible) (arm) (arm_r_4179_REV)
   H+ + NADH + 4-methylbenzaldehyde → pmet_r_4179_REV  (cytoplasm)
   Genes: AAD3 or AAD4 or AAD10 or AAD14 or AAD15 or YPL088W

883. Putative aryl-alcohol dehydrogenase AAD3 (EC 1.1.1.-) (reversible) (No1) (r_4179_REVNo1)
   1.53468e-05 prot_P25612 + pmet_r_4179_REV → NAD + 4-methylbenzyl alcohol  (cytoplasm)
   Genes: AAD3

884. Putative aryl-alcohol dehydrogenase AAD3 (EC 1.1.1.-) (arm) (arm_r_4179)
   NAD + 4-methylbenzyl alcohol → pmet_r_4179  (cytoplasm)
   Genes: AAD3 or AAD4 or AAD10 or AAD14 or AAD15 or YPL088W

885. Putative aryl-alcohol dehydrogenase AAD3 (EC 1.1.1.-) (No2) (r_4179No2)
   2.33035e-08 prot_Q07747 + pmet_r_4179 → H+ + NADH + 4-methylbenzaldehyde  (cytoplasm)
   Genes: AAD4

886. Putative aryl-alcohol dehydrogenase AAD3 (EC 1.1.1.-) (No3) (r_4179No3)
   2.33035e-08 prot_P47182 + pmet_r_4179 → H+ + NADH + 4-methylbenzaldehyde  (cytoplasm)
   Genes: AAD10

887. Putative aryl-alcohol dehydrogenase AAD3 (EC 1.1.1.-) (No4) (r_4179No4)
   2.33035e-08 prot_P42884 + pmet_r_4179 → H+ + NADH + 4-methylbenzaldehyde  (cytoplasm)
   Genes: AAD14

888. Putative aryl-alcohol dehydrogenase AAD3 (EC 1.1.1.-) (No5) (r_4179No5)
   2.33035e-08 prot_Q08361 + pmet_r_4179 → H+ + NADH + 4-methylbenzaldehyde  (cytoplasm)
   Genes: AAD15

889. Putative aryl-alcohol dehydrogenase AAD3 (EC 1.1.1.-) (No6) (r_4179No6)
   2.33035e-08 prot_Q02895 + pmet_r_4179 → H+ + NADH + 4-methylbenzaldehyde  (cytoplasm)
   Genes: YPL088W

890. Putative aryl-alcohol dehydrogenase AAD3 (EC 1.1.1.-) (reversible) (No2) (r_4179_REVNo2)
   1.53468e-05 prot_Q07747 + pmet_r_4179_REV → NAD + 4-methylbenzyl alcohol  (cytoplasm)
   Genes: AAD4

891. Putative aryl-alcohol dehydrogenase AAD3 (EC 1.1.1.-) (reversible) (No3) (r_4179_REVNo3)
   1.53468e-05 prot_P47182 + pmet_r_4179_REV → NAD + 4-methylbenzyl alcohol  (cytoplasm)
   Genes: AAD10

892. Putative aryl-alcohol dehydrogenase AAD3 (EC 1.1.1.-) (reversible) (No4) (r_4179_REVNo4)
   1.53468e-05 prot_P42884 + pmet_r_4179_REV → NAD + 4-methylbenzyl alcohol  (cytoplasm)
   Genes: AAD14

893. Putative aryl-alcohol dehydrogenase AAD3 (EC 1.1.1.-) (reversible) (No5) (r_4179_REVNo5)
   1.53468e-05 prot_Q08361 + pmet_r_4179_REV → NAD + 4-methylbenzyl alcohol  (cytoplasm)
   Genes: AAD15

894. Putative aryl-alcohol dehydrogenase AAD3 (EC 1.1.1.-) (reversible) (No6) (r_4179_REVNo6)
   1.53468e-05 prot_Q02895 + pmet_r_4179_REV → NAD + 4-methylbenzyl alcohol  (cytoplasm)
   Genes: YPL088W

895. Benzyl alcohol:NAD+ oxidoreductase (No1) (r_4180No1)
   3.09674e-06 prot_P25612 + pmet_r_4180 → H+ + NADH + benzaldehyde  (cytoplasm)
   Genes: AAD3

896. Benzyl alcohol:NAD+ oxidoreductase (reversible) (arm) (arm_r_4180_REV)
   H+ + NADH + benzaldehyde → pmet_r_4180_REV  (cytoplasm)
   Genes: AAD3 or AAD4 or AAD10 or AAD14 or AAD15 or YPL088W

897. Benzyl alcohol:NAD+ oxidoreductase (reversible) (No1) (r_4180_REVNo1)
   5.10621e-06 prot_P25612 + pmet_r_4180_REV → NAD + benzyl alcohol  (cytoplasm)
   Genes: AAD3

898. Benzyl alcohol:NAD+ oxidoreductase (arm) (arm_r_4180)
   NAD + benzyl alcohol → pmet_r_4180  (cytoplasm)
   Genes: AAD3 or AAD4 or AAD10 or AAD14 or AAD15 or YPL088W

899. Benzyl alcohol:NAD+ oxidoreductase (No2) (r_4180No2)
   3.09674e-06 prot_Q07747 + pmet_r_4180 → H+ + NADH + benzaldehyde  (cytoplasm)
   Genes: AAD4

900. Benzyl alcohol:NAD+ oxidoreductase (No3) (r_4180No3)
   3.09674e-06 prot_P47182 + pmet_r_4180 → H+ + NADH + benzaldehyde  (cytoplasm)
   Genes: AAD10

901. Benzyl alcohol:NAD+ oxidoreductase (No4) (r_4180No4)
   3.09674e-06 prot_P42884 + pmet_r_4180 → H+ + NADH + benzaldehyde  (cytoplasm)
   Genes: AAD14

902. Benzyl alcohol:NAD+ oxidoreductase (No5) (r_4180No5)
   3.09674e-06 prot_Q08361 + pmet_r_4180 → H+ + NADH + benzaldehyde  (cytoplasm)
   Genes: AAD15

903. Benzyl alcohol:NAD+ oxidoreductase (No6) (r_4180No6)
   3.09674e-06 prot_Q02895 + pmet_r_4180 → H+ + NADH + benzaldehyde  (cytoplasm)
   Genes: YPL088W

904. Benzyl alcohol:NAD+ oxidoreductase (reversible) (No2) (r_4180_REVNo2)
   5.10621e-06 prot_Q07747 + pmet_r_4180_REV → NAD + benzyl alcohol  (cytoplasm)
   Genes: AAD4

905. Benzyl alcohol:NAD+ oxidoreductase (reversible) (No3) (r_4180_REVNo3)
   5.10621e-06 prot_P47182 + pmet_r_4180_REV → NAD + benzyl alcohol  (cytoplasm)
   Genes: AAD10

906. Benzyl alcohol:NAD+ oxidoreductase (reversible) (No4) (r_4180_REVNo4)
   5.10621e-06 prot_P42884 + pmet_r_4180_REV → NAD + benzyl alcohol  (cytoplasm)
   Genes: AAD14

907. Benzyl alcohol:NAD+ oxidoreductase (reversible) (No5) (r_4180_REVNo5)
   5.10621e-06 prot_Q08361 + pmet_r_4180_REV → NAD + benzyl alcohol  (cytoplasm)
   Genes: AAD15

908. Benzyl alcohol:NAD+ oxidoreductase (reversible) (No6) (r_4180_REVNo6)
   5.10621e-06 prot_Q02895 + pmet_r_4180_REV → NAD + benzyl alcohol  (cytoplasm)
   Genes: YPL088W

909. draw_prot_P25628
   71.6122 prot_pool → prot_P25628  (cytoplasm)
   Genes: ARE1

910. draw_prot_P25641
   58.4344 prot_pool → prot_P25641  (cytoplasm)
   Genes: ATG15

911. draw_prot_P26263
   61.5796 prot_pool → prot_P26263  (cytoplasm)
   Genes: PDC6

912. 3-methyl-2-oxobutanoate decarboxylase (No1) (r_0062No1)
   pmet_r_0062 + 4.48029e-06 prot_P26263 → carbon dioxide + isobutyraldehyde  (cytoplasm)
   Genes: PDC6

913. 3-methyl-2-oxopentanoate decarboxylase (No2) (r_0064No2)
   4.48029e-06 prot_P26263 + pmet_r_0064 → 2-methylbutanal + carbon dioxide  (cytoplasm)
   Genes: PDC6

914. acetaldehyde condensation (No1) (r_0095No1)
   4.48029e-06 prot_P26263 + pmet_r_0095 → (R)-acetoin  (cytoplasm)
   Genes: PDC6

915. indole-3-pyruvate decarboxylase (No1) (r_0567No1)
   4.48029e-06 prot_P26263 + pmet_r_0567 → carbon dioxide + indol-3-ylacetaldehyde  (cytoplasm)
   Genes: PDC6

916. pyruvate decarboxylase (No1) (r_0959No1)
   4.48029e-06 prot_P26263 + pmet_r_0959 → acetaldehyde + carbon dioxide  (cytoplasm)
   Genes: PDC6

917. pyruvate decarboxylase (acetoin-forming) (No1) (r_0960No1)
   4.48029e-06 prot_P26263 + pmet_r_0960 → (R)-acetoin + carbon dioxide  (cytoplasm)
   Genes: PDC6

918. draw_prot_P26364
   25.1937 prot_pool → prot_P26364  (cytoplasm)
   Genes: ADK2

919. draw_prot_P26637
   124.14 prot_pool → prot_P26637  (cytoplasm)
   Genes: CDC60

920. draw_prot_P26725
   50.8354 prot_pool → prot_P26725  (cytoplasm)
   Genes: YUR1

921. draw_prot_P27472
   80.078 prot_pool → prot_P27472  (cytoplasm)
   Genes: GSY2

922. glycogen (starch) synthase (No3) (r_0510No3)
   pmet_r_0510 + 6.13874e-07 prot_P47011 + 6.13874e-07 prot_P27472 → glycogen + H+ + UDP  (cytoplasm)
   Genes: GLG2 and GSY2

923. glycogen (starch) synthase (No4) (r_0510No4)
   pmet_r_0510 + 6.13874e-07 prot_P36143 + 6.13874e-07 prot_P27472 → glycogen + H+ + UDP  (cytoplasm)
   Genes: GLG1 and GSY2

924. draw_prot_P27515
   56.2957 prot_pool → prot_P27515  (cytoplasm)
   Genes: URK1

925. uridine kinase (ATP:uridine) (No2) (r_1077No2)
   8.68056e-05 prot_P27515 + pmet_r_1077 → ADP + H+ + UMP  (cytoplasm)
   Genes: URK1

926. uridine kinase (GTP:uridine) (No2) (r_1078No2)
   8.68056e-05 prot_P27515 + pmet_r_1078 → GDP + H+ + UMP  (cytoplasm)
   Genes: URK1

927. draw_prot_P27616
   34.603 prot_pool → prot_P27616  (cytoplasm)
   Genes: ADE1

928. draw_prot_P27680
   36.3305 prot_pool → prot_P27680  (cytoplasm)
   Genes: COQ3

929. draw_prot_P27697
   56.741 prot_pool → prot_P27697  (cytoplasm)
   Genes: COQ8

930. draw_prot_P27796
   44.7299 prot_pool → prot_P27796  (cytoplasm)
   Genes: POT1

931. draw_prot_P27809
   51.386 prot_pool → prot_P27809  (cytoplasm)
   Genes: KRE2

932. draw_prot_P27810
   46.0215 prot_pool → prot_P27810  (cytoplasm)
   Genes: KTR1

933. draw_prot_P28239
   35.5721 prot_pool → prot_P28239  (cytoplasm)
   Genes: PPA2

934. draw_prot_P28240
   62.4082 prot_pool → prot_P28240  (cytoplasm)
   Genes: ICL1

935. draw_prot_P28241
   39.739 prot_pool → prot_P28241  (cytoplasm)
   Genes: IDH2

936. draw_prot_P28272
   34.8005 prot_pool → prot_P28272  (cytoplasm)
   Genes: URA1

937. draw_prot_P28273
   140.426 prot_pool → prot_P28273  (cytoplasm)
   Genes: OXP1

938. draw_prot_P28274
   64.7095 prot_pool → prot_P28274  (cytoplasm)
   Genes: URA7

939. CTP synthase (glutamine) (No1) (r_0306No1)
   pmet_r_0306 + 1.98413e-05 prot_P28274 → ADP + CTP + 2 H+ + L-glutamate + phosphate  (cytoplasm)
   Genes: URA7

940. CTP synthase (NH3) (No1) (r_0307No1)
   1.98413e-05 prot_P28274 + pmet_r_0307 → ADP + CTP + 2 H+ + phosphate  (cytoplasm)
   Genes: URA7

941. draw_prot_P28321
   35.5622 prot_pool → prot_P28321  (cytoplasm)
   Genes: YJU3

942. draw_prot_P28496
   48.9915 prot_pool → prot_P28496  (cytoplasm)
   Genes: LAC1

943. draw_prot_P28777
   40.8379 prot_pool → prot_P28777  (cytoplasm)
   Genes: ARO2

944. draw_prot_P28789
   36.6743 prot_pool → prot_P28789  (cytoplasm)
   Genes: HEM3

945. draw_prot_P28817
   56.2877 prot_pool → prot_P28817  (cytoplasm)
   Genes: EHD3

946. draw_prot_P28834
   39.3236 prot_pool → prot_P28834  (cytoplasm)
   Genes: IDH1

947. draw_prot_P29029
   59.0141 prot_pool → prot_P29029  (cytoplasm)
   Genes: CTS1

948. draw_prot_P29465
   131.6 prot_pool → prot_P29465  (cytoplasm)
   Genes: CHS3

949. chitin synthase (No1) (r_0272No1)
   pmet_r_0272 + 6.84772e-07 prot_P29465 → chitin + H+ + UDP  (cytoplasm)
   Genes: CHS3

950. draw_prot_P29509
   34.2377 prot_pool → prot_P29509  (cytoplasm)
   Genes: TRR1

951. thioredoxin reductase (NADPH) (No3) (r_1038No3)
   pmet_r_1038 + 8.34168e-06 prot_P29509 → NADP(+) + TRX1  (cytoplasm)
   Genes: TRR1

952. draw_prot_P29703
   37.5074 prot_pool → prot_P29703  (cytoplasm)
   Genes: RAM2